A KEGG organism pathway
Organism: Mycobacterium tuberculosis Haarlem/NITR202 (Prokaryotes > Bacteria > Actinomycetota > Mycobacterium)
Projected from a reference pathway through KEGG orthologs, so not all of it need apply to this organism.

Reaction sequence 1 (genes listed for only part of it)
(1) Chorismate <=> Isochorismate (R01717, EC 5.4.4.2). Catalysed by isochorismate synthase: I917_22565.
(2) Isochorismate => 2-Succinyl-5-enolpyruvyl-6-hydroxy-3-cyclohexene-1-carboxylate. Isochorismate + 2-Oxoglutarate <=> 2-Succinyl-5-enolpyruvyl-6-hydroxy-3-cyclohexene-1-carboxylate + CO2 (R08165, EC 2.2.1.9). Catalysed by 2-succinyl-5-enolpyruvyl-6-hydroxy-3-cyclohexene-1-carboxylate synthase: I917_03965.
(3) 2-Succinyl-5-enolpyruvyl-6-hydroxy-3-cyclohexene-1-carboxylate => (1R,6R)-6-Hydroxy-2-succinylcyclohexa-2,4-diene-1-carboxylate. Reaction R08166. No gene is listed for this step.
(4) (1R,6R)-6-Hydroxy-2-succinylcyclohexa-2,4-diene-1-carboxylate => 2-Succinylbenzoate. 2-Succinylbenzoate + H2O <=> (1R,6R)-6-Hydroxy-2-succinylcyclohexa-2,4-diene-1-carboxylate (R04031, EC 4.2.1.113). Catalysed by o-succinylbenzoate synthase: I917_03955.
(5) 2-Succinylbenzoate => 2-Succinylbenzoyl-CoA. ATP + 2-Succinylbenzoate + CoA <=> AMP + Diphosphate + 2-Succinylbenzoyl-CoA (R04030, EC 6.2.1.26). Catalysed by o-succinylbenzoate---CoA ligase: I917_03885.
(6) 2-Succinylbenzoyl-CoA <=> 1,4-Dihydroxy-2-naphthoyl-CoA. Reaction R07263. No gene is listed for this step.
(7) 1,4-Dihydroxy-2-naphthoyl-CoA => 1,4-Dihydroxy-2-naphthoate. 1,4-Dihydroxy-2-naphthoyl-CoA + H2O <=> 1,4-Dihydroxy-2-naphthoate + CoA (R07262, EC 3.1.2.28). Catalysed by 1,4-dihydroxy-2-naphthoyl-CoA hydrolase: I917_13120.
(8) 1,4-Dihydroxy-2-naphthoate + all-trans-Polyprenyl diphosphate => Demethylmenaquinol. all-trans-Polyprenyl diphosphate + 1,4-Dihydroxy-2-naphthoate <=> Demethylmenaquinol + Diphosphate + CO2 (R10757, EC 2.5.1.74). Catalysed by 1,4-dihydroxy-2-naphthoate polyprenyltransferase: I917_03835.
(9) Demethylmenaquinol => Menaquinol. Reaction R09736. No gene is listed for this step.

Further reactions
- Chorismate <=> 4-Hydroxybenzoate. 4-Hydroxybenzoate + Pyruvate <=> Chorismate (R01302, EC 4.1.3.40). Catalysed by chorismate lyase: I917_20715.

Name of this pathway: Ubiquinone and other terpenoid-quinone biosynthesis - Mycobacterium tuberculosis Haarlem/NITR202
KEGG pathway mtuh00130
Class: Metabolism > Metabolism of cofactors and vitamins
